SRR9219816.asm1 (Gibbons-Lab/2021_microbiome_course_data): Riboflavin metabolism
Organism: an organism or community that the file does not name
3 reactions and 5 genes.
The model file names no subsystems; reactions are grouped by the subsystem or pathway that their identifiers have in BiGG, VMH, KEGG or MetaCyc, so a group may be only a fragment of its pathway.

reaction | equation | compartment | EC | gene rule | PMID
ACP1_FMN: Acid phosphatase (FMN) | FMN C17H19N4O9P + H2O -> Phosphate + Riboflavin C17H20N4O6 | cytosol | 3.1.3.102, 3.1.3.2 | k141_15_167 or k141_15_209 or k141_25_233 | -
GTPCII: GTP cyclohydrolase II | GTP + 3 H2O -> 2 5 Diamino 6 hydroxy 4 5 phosphoribosylamino pyrimidine + Formate + 2 H+ + Diphosphate | cytosol | - | k141_11_16 | -
DHPPDA: Diaminohydroxyphosphoribosylaminopyrimidine deaminase | 2 5 Diamino 6 hydroxy 4 5 phosphoribosylamino pyrimidine + H2O + H+ -> 5-Amino-6-(5'-phosphoribosylamino)uracil + Ammonium | cytosol | - | k141_11_14 | -

Genes: k141_15_167, k141_15_209, k141_25_233, k141_11_14, k141_11_16